A KEGG organism pathway
Organism: Campylobacter jejuni subsp. jejuni PT14 (Prokaryotes > Bacteria > Campylobacterota > Campylobacter)
Derived from the reference map by orthology, which does not show that the pathway is active here.

Reaction sequence 1
(1) L-Glutamate => L-Glutamyl-tRNA(Glu). tRNA(Glu) + L-Glutamate + ATP <=> L-Glutamyl-tRNA(Glu) + Diphosphate + AMP (R05578, EC 6.1.1.17). Catalysed by glutamyl-tRNA synthetase: A911_04100, gltX (A911_06255).
(2) L-Glutamyl-tRNA(Glu) => (S)-4-Amino-5-oxopentanoate. L-Glutamyl-tRNA(Glu) + NADPH + H+ <=> (S)-4-Amino-5-oxopentanoate + tRNA(Glu) + NADP+ (R04109, EC 1.2.1.70). Catalysed by glutamyl-tRNA reductase: hemA (A911_02640).
(3) (S)-4-Amino-5-oxopentanoate => 5-Aminolevulinate. 5-Aminolevulinate <=> (S)-4-Amino-5-oxopentanoate (R02272, EC 5.4.3.8). Catalysed by glutamate-1-semialdehyde 2,1-aminomutase: A911_04140.
(4) 5-Aminolevulinate => Porphobilinogen. 2 5-Aminolevulinate <=> Porphobilinogen + 2 H2O (R00036, EC 4.2.1.24). Catalysed by porphobilinogen synthase: A911_04800.
(5) Porphobilinogen => Hydroxymethylbilane. 4 Porphobilinogen + H2O <=> Hydroxymethylbilane + 4 Ammonia (R00084, EC 2.5.1.61). Catalysed by hydroxymethylbilane synthase: hemC (A911_02655).
(6) Hydroxymethylbilane => Uroporphyrinogen III. Hydroxymethylbilane <=> Uroporphyrinogen III + H2O (R03165, EC 4.2.1.75). Catalysed by uroporphyrinogen-III synthase: hemD (A911_05225).
(7) Uroporphyrinogen III => Coproporphyrinogen III. Uroporphyrinogen III <=> Coproporphyrinogen III + 4 CO2 (R03197, EC 4.1.1.37). Catalysed by uroporphyrinogen decarboxylase: hemE (A911_06035).
(8) Coproporphyrinogen III => Protoporphyrinogen IX. Coproporphyrinogen III + 2 S-Adenosyl-L-methionine <=> Protoporphyrinogen IX + 2 CO2 + 2 L-Methionine + 2 5'-Deoxyadenosine (R06895, EC 1.3.98.3). Catalysed by oxygen-independent coproporphyrinogen III oxidase: A911_04785.
(9) Protoporphyrinogen IX => Protoporphyrin. Protoporphyrinogen IX + 3 Acceptor <=> Protoporphyrin + 3 Reduced acceptor (R12605, EC 1.3.99.-). Catalysed by protoporphyrinogen IX oxidase: A911_01755.
(10) Protoporphyrin => Heme. Protoporphyrin + Fe2+ <=> Heme + 2 H+ (R00310, EC 4.98.1.1). Catalysed by protoporphyrin/coproporphyrin ferrochelatase: hemH (A911_02455).

Further reactions
Coproporphyrin III => Fe-coproporphyrin III. Fe-coproporphyrin III + 2 H+ <=> Coproporphyrin III + Fe2+ (R11329, EC 4.99.1.9). Catalysed by protoporphyrin/coproporphyrin ferrochelatase: hemH.
Uroporphyrinogen I => Coproporphyrinogen I. Uroporphyrinogen I <=> Coproporphyrinogen I + 4 CO2 (R04972, EC 4.1.1.37). Catalysed by uroporphyrinogen decarboxylase: hemE.
Heme => Biliverdin-IX-delta + Fe2+. Heme + 3 Reduced acceptor + 3 Oxygen <=> Biliverdin-IX-delta + CO + Fe2+ + 3 Acceptor + 3 H2O (R11816, EC 1.14.99.58). Catalysed by heme oxygenase (biliverdin-IX-beta and delta-forming): A911_07765.
Heme => Biliverdin-IX-beta + Fe2+. Heme + 3 Reduced acceptor + 3 Oxygen <=> Biliverdin-IX-beta + CO + Fe2+ + 3 Acceptor + 3 H2O (R11817, EC 1.14.99.58). Catalysed by heme oxygenase (biliverdin-IX-beta and delta-forming): A911_07765.

The pathway described above: Porphyrin metabolism - Campylobacter jejuni subsp. jejuni PT14
KEGG pathway cjp00860
Class: Metabolism > Metabolism of cofactors and vitamins

Modules complete in this genome
Heme biosynthesis, plants and bacteria, glutamate => heme (M00121)
